# Cardiolipin Biosynthesis CL(13:0/14:0/i-18:0/25:0) (SMP0303819)

Organism: Mus musculus
Category: Metabolite Pathway / Metabolic

## Description
Cardiolipin (CL) is an important component of the inner mitochondrial membrane where it constitutes about 20% of the total lipid composition. It is essential for the optimal function of numerous enzymes that are involved in mitochondrial energy metabolism (Wikipedia). Cardiolipin biosynthesis occurs mainly in the mitochondria, but there also exists an alternative synthesis route for CDP-diacylglycerol that takes place in the endoplasmic reticulum. This second route may supplement this pathway. All membrane-localized enzymes are coloured dark green in the image. First, dihydroxyacetone phosphate (or glycerone phosphate) from glycolysis is used by the cytosolic enzyme glycerol-3-phosphate dehydrogenase [NAD(+)] to synthesize sn-glycerol 3-phosphate. Second, the mitochondrial outer membrane enzyme glycerol-3-phosphate acyltransferase esterifies an acyl-group to the sn-1 position of sn-glycerol 3-phosphate to form 1-acyl-sn-glycerol 3-phosphate (lysophosphatidic acid or LPA). Third, the enzyme 1-acyl-sn-glycerol-3-phosphate acyltransferase converts LPA into phosphatidic acid (PA or 1,2-diacyl-sn-glycerol 3-phosphate) by esterifying an acyl-group to the sn-2 position of the glycerol backbone. PA is then transferred to the inner mitochondrial membrane to continue cardiolipin synthesis. Fourth, magnesium-dependent phosphatidate cytidylyltransferase catalyzes the conversion of PA into CDP-diacylglycerol. Fifth, CDP-diacylglycerol--glycerol-3-phosphate 3-phosphatidyltransferase synthesizes phosphatidylglycerophosphate (PGP). Sixth, phosphatidylglycerophosphatase and protein-tyrosine phosphatase dephosphorylates PGP to form phosphatidylglycerol (PG). Last, cardiolipin synthase catalyzes the synthesis of cardiolipin by transferring a phosphatidyl group from a second CDP-diacylglycerol to PG. It requires a divalent metal cation cofactor.

## References
PMID 3027100, PMID 3755721, PMID 3015943, PMID 1721057, PMID 16682971, PMID 16141072